TETRAHYDROBIOPTERIN METABOLISM in an organism or community that the file does not name
Subsystem of reduced_model_S39 (LewisLabUCSD/iCHO3K), a genome-scale metabolic model of an organism or community that the file does not name. It holds 9 reactions and 5 genes.

- h2o + gtp c10h12n5o14p3 => proton + formate + 7,8-dihydroneopterin 3'-triphosphate(4-) in the nucleus. GTP cyclohydrolase I, nuclear (EC 3.5.4.16), encoded by Gch1.
- 7,8-dihydroneopterin 3'-triphosphate(4-) => triphosphate(4-) + 6-pyruvoyl-5,6,7,8-tetrahydropterin in the nucleus. 6-pyruvoyltetrahydropterin synthase, nuclear (EC 4.2.3.12), encoded by Pts.
- 2 proton + 2 nadph(-4) + 6-pyruvoyl-5,6,7,8-tetrahydropterin => 2 nadp(-3) + tetrahydrobiopterin in the nucleus. sepiapterin reductase, nuclear (EC 1.1.1.153), encoded by Spr.
- 2-amino-4-hydroxy-6-(erythro-1,2,3-trihydroxypropyl)dihydropteridine triphosphate => inorganic triphosphate + 6-pyruvoyl-5,6,7,8-tetrahydropterin in the cytosol. 6-pyruvoyltetrahydropterin synthase (EC 4.2.3.12), encoded by Pts.
- 2 proton + 2 nicotinamide adenine dinucleotide phosphate - reduced + 6-pyruvoyl-5,6,7,8-tetrahydropterin => 2 nicotinamide adenine dinucleotide phosphate + tetrahydrobiopterin in the cytosol. sepiapterin reductase (EC 1.1.1.153), encoded by Spr.
- proton + nicotinamide adenine dinucleotide phosphate - reduced + 6-pyruvoyl-5,6,7,8-tetrahydropterin => nicotinamide adenine dinucleotide phosphate + 6-lactoyl-5,6,7,8-tetrahydropterin in the cytosol. 6-Lactoyl-5,6,7,8-tetrahydropterin:NADP+ 2-oxidoreductase (EC 1.1.1.153, 1.1.1.220), encoded by Spr.
- proton + nicotinamide adenine dinucleotide phosphate - reduced + 6-lactoyl-5,6,7,8-tetrahydropterin => nicotinamide adenine dinucleotide phosphate + tetrahydrobiopterin in the cytosol. L-Tryptophan,tetrahydrobiopterin:oxygen oxidoreductase (5-hydroxylating) Tryptophan metabolism EC:1.14.16.4 (EC 1.1.1.153), encoded by Spr.
- tetrahydrobiopterin-4a-carbinolamine <=> h2o + 7,8-dihydrobiopterin in the cytosol. RE0830, encoded by Pcbd1 or Pcbd2.
- 4 proton + h2o + gtp c10h12n5o14p3 => formamidopyrimidine nucleoside triphosphate in the cytosol. GTP 7,8-8,9-dihydrolase (EC 3.5.4.16), encoded by Gch1.

Genes: Gch1, Pts, Pcbd1, Pcbd2, Spr